Cardiolipin Biosynthesis CL(8:0/i-12:0/i-13:0/19:0) (SMP0374946)

Organism: Homo sapiens
Category: Metabolite Pathway / Metabolic

Description:
Cardiolipin (CL) is an important component of the inner mitochondrial membrane where it constitutes about 20% of the total lipid composition. It is essential for the optimal function of numerous enzymes that are involved in mitochondrial energy metabolism (Wikipedia). Cardiolipin biosynthesis occurs mainly in the mitochondria, but there also exists an alternative synthesis route for CDP-diacylglycerol that takes place in the endoplasmic reticulum. This second route may supplement this pathway. All membrane-localized enzymes are coloured dark green in the image. First, dihydroxyacetone phosphate (or glycerone phosphate) from glycolysis is used by the cytosolic enzyme glycerol-3-phosphate dehydrogenase [NAD(+)] to synthesize sn-glycerol 3-phosphate. Second, the mitochondrial outer membrane enzyme glycerol-3-phosphate acyltransferase esterifies an acyl-group to the sn-1 position of sn-glycerol 3-phosphate to form 1-acyl-sn-glycerol 3-phosphate (lysophosphatidic acid or LPA). Third, the enzyme 1-acyl-sn-glycerol-3-phosphate acyltransferase converts LPA into phosphatidic acid (PA or 1,2-diacyl-sn-glycerol 3-phosphate) by esterifying an acyl-group to the sn-2 position of the glycerol backbone. PA is then transferred to the inner mitochondrial membrane to continue cardiolipin synthesis. Fourth, magnesium-dependent phosphatidate cytidylyltransferase catalyzes the conversion of PA into CDP-diacylglycerol. Fifth, CDP-diacylglycerol--glycerol-3-phosphate 3-phosphatidyltransferase synthesizes phosphatidylglycerophosphate (PGP). Sixth, phosphatidylglycerophosphatase and protein-tyrosine phosphatase dephosphorylates PGP to form phosphatidylglycerol (PG). Last, cardiolipin synthase catalyzes the synthesis of cardiolipin by transferring a phosphatidyl group from a second CDP-diacylglycerol to PG. It requires a divalent metal cation cofactor.

Proteins:
Glycerol-3-phosphate dehydrogenase [NAD(+)], cytoplasmic (GPD1, P21695); 1-Acyl-sn-glycerol-3-phosphate acyltransferase epsilon (AGPAT5, Q9NUQ2); Phosphatidate cytidylyltransferase 2 (CDS2, O95674); CDP-diacylglycerol--glycerol-3-phosphate 3-phosphatidyltransferase, mitochondrial (PGS1, Q32NB8); Phosphatidylglycerophosphatase and protein-tyrosine phosphatase 1 (PTPMT1, Q8WUK0); Cardiolipin synthase (CRLS1, Q9UJA2); Glycerol-3-phosphate acyltransferase

Genes in the diagram:
GPAM

Metabolites:
Coenzyme A; Cytidine monophosphate; Cytidine triphosphate; Dihydroxyacetone phosphate; Glycerol 3-phosphate; Hydrogen Ion; Isododecanoyl-CoA; LysoPA(8:0/0:0); NAD; NADH; Octanoyl-CoA; PA(8:0/i-12:0); PG(16:0/16:0); Phosphate; Pyrophosphate; Water

Reactions among these elements:
1. Dihydroxyacetone phosphate + NADH => Glycerol 3-phosphate + NAD; catalysed by Glycerol-3-phosphate dehydrogenase [NAD(+)], cytoplasmic (GPD1)
2. Octanoyl-CoA + Glycerol 3-phosphate => Coenzyme A + LysoPA(8:0/0:0); catalysed by Glycerol-3-phosphate acyltransferase (GPAM)
3. LysoPA(8:0/0:0) + Isododecanoyl-CoA => Coenzyme A + PA(8:0/i-12:0); catalysed by 1-Acyl-sn-glycerol-3-phosphate acyltransferase epsilon

References:
PMID 16678169, PMID 21173190, PMID 22409430, PMID 16460752, PMID 24549054, PMID 7772607, PMID 14702039, PMID 17974005